Glycolysis / Gluconeogenesis in Mycobacterium leprae TN
Subsystem of KBase model GCF_000195855.1, a genome-scale metabolic model of Mycobacterium leprae TN. It holds 15 reactions and 15 genes.
The model file names no subsystems; reactions are grouped by the subsystem or pathway that their identifiers have in BiGG, VMH, KEGG or MetaCyc, so a group may be only a fragment of its pathway.

- NAD + Phosphate + Glyceraldehyde3-phosphate ⇌ NADH + H+ + 1,3-Bisphospho-D-glycerate in the cytosol. D-Glyceraldehyde-3-phosphate:NAD+ oxidoreductase(phosphorylating) (EC 1.2.1.12, 1.2.1.59), encoded by ML0570. KEGG R01061.
- ATP + 3-Phosphoglycerate ⇌ ADP + 1,3-Bisphospho-D-glycerate in the cytosol. ATP:3-phospho-D-glycerate 1-phosphotransferase (EC 2.7.2.3), encoded by ML0571. KEGG R01512.
- Oxaloacetate + GTP → CO2 + GDP + Phosphoenolpyruvate in the cytosol. GTP:oxaloacetate carboxy-lyase (adding GTP;phosphoenolpyruvate-forming) (EC 4.1.1.32), encoded by ML2624. KEGG R00431.
- ATP + Pyruvate ⇌ ADP + Phosphoenolpyruvate + H+ in the cytosol. ATP:pyruvate 2-O-phosphotransferase (EC 2.7.1.40), encoded by ML1277. KEGG R00200.
- 2-Phospho-D-glycerate ⇌ H2O + Phosphoenolpyruvate in the cytosol. 2-phospho-D-glycerate hydro-lyase (phosphoenolpyruvate-forming) (EC 4.2.1.11), encoded by ML0255. KEGG R00658.
- NAD + L-Lactate ⇌ NADH + Pyruvate + H+ in the cytosol. (S)-Lactate:NAD+ oxidoreductase (EC 1.1.1.27), encoded by ML2046. KEGG R00703.
- Pyruvate + TPP + H+ → CO2 + 2-Hydroxyethyl-ThPP in the cytosol. pyruvate:thiamin diphosphate acetaldehydetransferase (decarboxylating) (EC 1.2.4.1, 2.2.1.6, 4.1.1.1), encoded by ML2167 or (ML1695 and ML1696) or ML1651. KEGG R00014.
- Lipoamide + 2-Hydroxyethyl-ThPP ⇌ TPP + S-Acetyldihydrolipoamide in the cytosol. 2-(alpha-Hydroxyethyl)thiamine diphosphate:lipoamide (EC 1.2.4.1), encoded by ML1651. KEGG R03270.
- TPP + Acetaldehyde ⇌ 2-Hydroxyethyl-ThPP in the cytosol. rxn00544 (EC 4.1.1.1), encoded by ML2167. KEGG R00755.
- Glyceraldehyde3-phosphate ⇌ Glycerone-phosphate in the cytosol. D-glyceraldehyde-3-phosphate aldose-ketose-isomerase (EC 5.3.1.1), encoded by ML0572. KEGG R01015.
- 2-Phospho-D-glycerate ⇌ 3-Phosphoglycerate in the cytosol. 2-Phospho-D-glycerate 2,3-phosphomutase (EC 5.4.2.1, 5.4.2.11, 5.4.2.12), encoded by ML2441. KEGG R01518.
- NAD + Ethanol ⇌ NADH + H+ + Acetaldehyde in the cytosol. Ethanol:NAD+ oxidoreductase (EC 1.1.1.1, 1.1.1.71), encoded by ML1730. KEGG R00754.
- H2O + NAD + Acetaldehyde → NADH + Acetate + 2 H+ in the cytosol. Acetaldehyde:NAD+ oxidoreductase (EC 1.2.1.3, 1.2.1.5), encoded by ML2639. KEGG R00710.
- D-glucose-6-phosphate ⇌ beta-D-Glucose 6-phosphate in the cytosol. alpha-D-Glucose 6-phosphate ketol-isomerase (EC 5.1.3.15, 5.3.1.9), encoded by ML0150. KEGG R02739.
- beta-D-Glucose 6-phosphate ⇌ D-fructose-6-phosphate in the cytosol. beta-D-Glucose 6-phosphate ketol-isomerase (EC 5.3.1.9), encoded by ML0150. KEGG R03321.